A KEGG organism pathway
Organism: Sporosarcina sp. PTS2304 (Prokaryotes > Bacteria > Bacilli > Sporosarcina)
Genes are placed on KEGG's reference pathway by orthology. The organism may not use every step.
Only part of this genome's gene assignments is listed here.

Reactions
* Adenosine => Inosine. Adenosine + H2O <=> Inosine + Ammonia (R01560, EC 3.5.4.4). Catalysed by purine-nucleoside/S-methyl-5'-thioadenosine phosphorylase / adenosine deaminase: pgeF (DV702_13260).
* Inosine <=> Hypoxanthine. Inosine + Orthophosphate <=> Hypoxanthine + alpha-D-Ribose 1-phosphate (R01863, EC 2.4.2.1). Catalysed by purine-nucleoside phosphorylase: deoD (DV702_05290); purine-nucleoside/S-methyl-5'-thioadenosine phosphorylase / adenosine deaminase: pgeF.
* Guanosine <=> Guanine. Guanosine + Orthophosphate <=> Guanine + alpha-D-Ribose 1-phosphate (R02147, EC 2.4.2.1). Catalysed by purine-nucleoside phosphorylase: deoD; purine-nucleoside/S-methyl-5'-thioadenosine phosphorylase / adenosine deaminase: pgeF.
* Adenine <=> AMP. AMP + Diphosphate <=> Adenine + 5-Phospho-alpha-D-ribose 1-diphosphate (R00190, EC 2.4.2.7). Catalysed by adenine phosphoribosyltransferase: DV702_05700.
* Adenine => Hypoxanthine. Adenine + H2O <=> Hypoxanthine + Ammonia (R01244, EC 3.5.4.2). Catalysed by adenine deaminase: DV702_10240.
* Hypoxanthine => IMP. IMP + Diphosphate <=> Hypoxanthine + 5-Phospho-alpha-D-ribose 1-diphosphate (R01132, EC 2.4.2.8). Catalysed by hypoxanthine phosphoribosyltransferase: hpt (DV702_14060).
* GMP => IMP. IMP + Ammonia + NADP+ <=> GMP + NADPH + H+ (R01134, EC 1.7.1.7). Catalysed by GMP reductase: guaC (DV702_12795).
* Deoxyguanosine <=> Guanine. Deoxyguanosine + Orthophosphate <=> Guanine + 2-Deoxy-D-ribose 1-phosphate (R01969, EC 2.4.2.1). Catalysed by purine-nucleoside phosphorylase: deoD.
* Guanine => GMP. GMP + Diphosphate <=> Guanine + 5-Phospho-alpha-D-ribose 1-diphosphate (R01229, EC 2.4.2.8). Catalysed by hypoxanthine phosphoribosyltransferase: hpt.
* Uracil => UMP. UMP + Diphosphate <=> Uracil + 5-Phospho-alpha-D-ribose 1-diphosphate (R00966, EC 2.4.2.9). Catalysed by uracil phosphoribosyltransferase: DV702_16250; pyrimidine operon attenuation protein / uracil phosphoribosyltransferase: DV702_02270.
* Uridine <=> Uracil. Uridine + Orthophosphate <=> Uracil + alpha-D-Ribose 1-phosphate (R01876, EC 2.4.2.2). Catalysed by pyrimidine-nucleoside phosphorylase: DV702_03230.
* Cytidine <=> Cytosine. Cytidine + Orthophosphate <=> Cytosine + alpha-D-Ribose 1-phosphate (R02296, EC 2.4.2.2). Catalysed by pyrimidine-nucleoside phosphorylase: DV702_03230.
* dCMP => dUMP. dCMP + H2O <=> dUMP + Ammonia (R01663, EC 3.5.4.12). Catalysed by dCMP deaminase: DV702_03935.
* Thymidine <=> Thymine. Thymidine + Orthophosphate <=> Thymine + 2-Deoxy-D-ribose 1-phosphate (R01570, EC 2.4.2.2). Catalysed by pyrimidine-nucleoside phosphorylase: DV702_03230.
* dTTP => dTMP. dTTP + H2O <=> dTMP + Diphosphate (R11323, EC 3.6.1.-). Catalysed by nucleoside triphosphate pyrophosphatase: maf (DV702_05880).
* Adenosine <=> Adenine. Adenosine + Orthophosphate <=> Adenine + alpha-D-Ribose 1-phosphate (R01561, EC 2.4.2.1). Catalysed by purine-nucleoside phosphorylase: deoD; purine-nucleoside/S-methyl-5'-thioadenosine phosphorylase / adenosine deaminase: pgeF.
* Xanthine => Xanthosine 5'-phosphate. Xanthosine 5'-phosphate + Diphosphate <=> Xanthine + 5-Phospho-alpha-D-ribose 1-diphosphate (R02142, EC 2.4.2.8). Catalysed by hypoxanthine phosphoribosyltransferase: hpt.
* Xanthosine <=> Xanthine. Xanthosine + Orthophosphate <=> Xanthine + alpha-D-Ribose 1-phosphate (R02297, EC 2.4.2.1). Catalysed by purine-nucleoside phosphorylase: deoD.
* UTP => UMP. UTP + H2O <=> UMP + Diphosphate (R00662, EC 3.6.1.-). Catalysed by nucleoside triphosphate pyrophosphatase: maf.
* CTP => CMP. CTP + H2O <=> CMP + Diphosphate (R00515, EC 3.6.1.-). Catalysed by nucleoside triphosphate pyrophosphatase: maf.
* Deoxyinosine <=> Hypoxanthine. Deoxyinosine + Orthophosphate <=> Hypoxanthine + 2-Deoxy-D-ribose 1-phosphate (R02748, EC 2.4.2.1). Catalysed by purine-nucleoside phosphorylase: deoD.
* XTP => XDP. XTP + H2O <=> XDP + Orthophosphate (R12589, EC 3.6.1.73). Catalysed by inosine/xanthosine triphosphatase: DV702_06885.
* ITP => IDP. ITP + H2O <=> IDP + Orthophosphate (R00719, EC 3.6.1.73). Catalysed by inosine/xanthosine triphosphatase: DV702_06885.
* Deoxyadenosine <=> Adenine. Deoxyadenosine + Orthophosphate <=> Adenine + 2-Deoxy-D-ribose 1-phosphate (R02557, EC 2.4.2.1). Catalysed by purine-nucleoside phosphorylase: deoD.

This pathway is Nucleotide metabolism - Sporosarcina sp. PTS2304.
KEGG pathway spos01232
Class: Pathway map
